Arginine and proline metabolism in Bacillus cereus HuA2 3
Subsystem of AGORA2 Bacillus cereus HuA2 3, a genome-scale metabolic model of Bacillus cereus HuA2 3, version 2.01. It holds 50 reactions and 84 genes.

1. 5-deoxyadenosine nuclosidase
   5-Deoxyadenosine + H2O => 5-deoxyribose + Adenine  (cytosol)

2. acetylornithine transaminase, EC 2.6.1.11
   N(2)-acetyl-L-ornithine + 2-Oxoglutarate <=> 2-acetamido-5-oxopentanoate + L-glutamate  (cytosol)
   Genes: 1053202.3.5056_7.peg

3. glutamate 5-kinase, EC 2.7.2.11
   ATP + L-glutamate => ADP + L-Glutamate 5-phosphate  (cytosol)
   Genes: 1053202.3.3834.peg

4. Glutamate-5-semialdehyde dehydrogenase, reversible, EC 1.2.1.41
   L-Glutamate 5-phosphate + H+ + NADPH <=> L-Glutamate 5-semialdehyde + NADP+ + phosphate  (cytosol)
   Genes: 1053202.3.3833.peg

5. ornithine transacetylase, EC 2.3.1.35
   N(2)-acetyl-L-ornithine + L-glutamate <=> N-acetyl-L-glutamate(2-) + Ornithine  (cytosol)
   Genes: 1053202.3.3137_17.peg

6. acetylglutamate kinase, EC 2.7.2.8
   N-acetyl-L-glutamate(2-) + ATP => N-acetyl-L-gamma-glutamyl phosphate(3-) + ADP  (cytosol)
   Genes: 1053202.3.5055_19_1.peg

7. L-Arginine:glycine amidinotransferase
   4-Aminobutanoate + L-arginine <=> 4-Guanidinobutanoate + Ornithine  (cytosol)
   Genes: IG5_RS05885 or IG5_RS20660 or WP_016090750.1

8. 4-Guanidinobutanoate amidinohydrolase
   4-Guanidinobutanoate + H2O <=> 4-Aminobutanoate + Urea  (cytosol)
   Genes: IG5_RS26600

9. ornithine cyclodeaminase, EC 4.3.1.12
   Ornithine => Ammonium + L-proline  (cytosol)
   Genes: 1053202.3.1776.peg

10. L-ProlineNADP+ 5-oxidoreductase, EC 1.5.1.2
   NADP+ + L-proline <=> 1-Pyrroline-5-carboxylate + 2 H+ + NADPH  (cytosol)
   Genes: (WP_000027277.1 or IG5_RS24820 or IG5_RS18875 or WP_001041316.1 or WP_000956246.1 or IG5_RS03775) or IG5_RS25770

11. L-Proline,2-oxoglutarate:oxygen oxidoreductase (4-hydroxylating), EC 1.14.11.2
   2-Oxoglutarate + O2 + L-proline => trans-4-hydroxy-L-proline + CO2 + Succinate  (cytosol)
   Genes: IG5_RS25310

12. trans-4-Hydroxy-L-proline 2-epimerase, EC 5.1.1.8
   trans-4-hydroxy-L-proline <=> cis-4-Hydroxy-D-proline  (cytosol)
   Genes: IG5_RS18085

13. cis-4-Hydroxy-D-proline:oxygen oxidoreductase (deaminating), EC 1.4.3.3
   cis-4-Hydroxy-D-proline + O2 => 1-Pyrroline-4-hydroxy-2-carboxylate + Hydrogen peroxide + H+  (cytosol)
   Genes: IG5_RS18090

14. 1-Pyrroline-4-hydroxy-2-carboxylate aminohydrolase (decyclizing), EC 3.5.4.22
   1-Pyrroline-4-hydroxy-2-carboxylate + H2O + H+ <=> 2,5-Dioxopentanoate + Ammonium  (cytosol)
   Genes: IG5_RS18075 or IG5_RS24690

15. Proline dehydrogenase (trans-4-Hydroxy-L-proline), EC 1.5.99.8
   trans-4-hydroxy-L-proline + FAD <=> L-1-Pyrroline-3-hydroxy-5-carboxylate + FADH2 + H+  (cytosol)
   Genes: IG5_RS00540

16. L-ProlineNAD+ 5-Oxidoreductase, EC 1.5.1.2, 1.5.99.8
   NAD+ + L-proline => 1-Pyrroline-5-carboxylate + 2 H+ + NADH  (cytosol)
   Genes: WP_001041316.1 or IG5_RS18875 or WP_000956246.1 or IG5_RS24820 or WP_000027277.1 or IG5_RS03775

17. Proline Dehydrogenase, EC 1.5.-.-, 1.5.99.8
   FAD + L-proline => 1-Pyrroline-5-carboxylate + FADH2 + H+  (cytosol)
   Genes: IG5_RS00540

18. proline racemase, EC 5.1.1.4
   L-proline <=> D-proline  (cytosol)
   Genes: (WP_000868664.1 or WP_001025531.1) or IG5_RS18085

19. ornithine transaminase, EC 2.6.1.13
   2-Oxoglutarate + Ornithine => L-Glutamate 5-semialdehyde + L-glutamate  (cytosol)
   Genes: WP_000616647.1 or IG5_RS10040

20. Adenosylmethionine Decarboxylase, EC 4.1.1.50
   S-Adenosyl-L-methionine + H+ => S-Adenosylmethioninamine + CO2  (cytosol)
   Genes: IG5_RS27000 or IG5_RS01370

21. allophanate hydrolase, EC 3.5.1.54
   Allophanate + H2O + 3 H+ => 2 CO2 + 2 Ammonium  (cytosol)
   Genes: IG5_RS19415 and IG5_RS19420

22. amidase, EC 3.5.1.4
   4-Guanidinobutanamide + H2O => 4-Guanidinobutanoate + Ammonium  (cytosol)
   Genes: IG5_RS24310

23. amidase, EC 3.5.1.4
   H2O + 2-Phenylacetamide => Ammonium + phenylacetate  (cytosol)
   Genes: IG5_RS24310

24. amidase, EC 3.5.1.4
   Acetamide + H2O => Acetate + Ammonium  (cytosol)
   Genes: IG5_RS24310

25. amidase, EC 3.5.1.4
   Acrylamide + H2O => acrylate + Ammonium  (cytosol)
   Genes: IG5_RS24310

26. Arginine deiminase, EC 3.5.3.6
   L-arginine + H2O => L-citrulline + Ammonium  (cytosol)
   Genes: (IG5_RS04595 or WP_000682324.1) or (WP_000682324.1 or IG5_RS04595)

27. arginine decarboxylase, EC 4.1.1.19
   L-arginine + H+ => agmatinium(2+) + CO2  (cytosol)
   Genes: WP_000084886.1 or WP_001072284.1 or IG5_RS23915

28. Agmantine deiminase, EC 3.5.3.12
   agmatinium(2+) + H2O => N-Carbamoylputrescine + Ammonium  (cytosol)
   Genes: WP_000758193.1 or WP_001244196.1 or WP_001169635.1

29. agmatinase, EC 3.5.3.11
   agmatinium(2+) + H2O => Putrescine + Urea  (cytosol)
   Genes: WP_001209829.1 or IG5_RS02145

30. Spermidine:putrescine 4-aminobutyltransferase
   Putrescine + Spermidine <=> trimethylenediaminium + Homospermidine  (cytosol)
   Genes: (IG5_RS25410 or WP_000103907.1) or WP_000504768.1

31. Putrescine:putrescine 4-aminobutyltransferase (ammonia-forming)
   2 Putrescine <=> Homospermidine + Ammonium  (cytosol)
   Genes: WP_000103907.1 or IG5_RS25410

32. Putrescine Transaminase, EC 2.6.1.29
   2-Oxoglutarate + Putrescine => 4-Aminobutanal + L-glutamate  (cytosol)
   Genes: WP_000537092.1 or IG5_RS11085

33. Carbamate kinase, EC 2.7.2.2
   ATP + CO2 + Ammonium <=> ADP + Carbamoyl phosphate + 2 H+  (cytosol)
   Genes: IG5_RS04610 or WP_000113957.1

34. N-acetylornithine carbamoyltransferase, EC 2.1.3.9
   N(2)-acetyl-L-ornithine + Carbamoyl phosphate => N-Acetyl-L-citrulline + phosphate  (cytosol)
   Genes: WP_000193008.1 or IG5_RS22080 or IG5_RS20670 or WP_000019759.1

35. Creatinine iminohydrolase
   creatinine + H2O + H+ <=> N-Methylhydantoin + Ammonium  (cytosol)
   Genes: IG5_RS24700

36. L-Erythro-4-Hydroxyglutamate:2-Oxoglutarate Aminotransferase, EC 2.6.1.1
   2-Oxoglutarate + erythro-4-hydroxy-L-glutamate(1-) => 4-hydroxy-2-oxoglutarate(2-) + L-glutamate  (cytosol)
   Genes: IG5_RS22875 or WP_000761566.1 or IG5_RS19290 or IG5_RS13940 or IG5_RS12030

37. gamma-glutamyl-gamma aminobutyric acid dehydrogenase, EC 1.2.1.-
   gamma-glutamyl-gamma-butyraldehyde + H2O + NADP+ <=> gamma-glutamyl-gamma aminobutyric acid + 2 H+ + NADPH  (cytosol)
   Genes: WP_000414844.1 or IG5_RS16130 or WP_000039425.1 or IG5_RS23105

38. gamma-glutamyl-gamma-aminobutyric acid hydrolase, EC 3.5.1.94
   gamma-glutamyl-gamma aminobutyric acid + H2O => 4-Aminobutanoate + L-glutamate  (cytosol)
   Genes: WP_002104523.1

39. Gamma-glutamyl-gamma aminobutyric acid dehydrogenase, NAD, EC 1.2.1.-
   gamma-glutamyl-gamma-butyraldehyde + H2O + NAD+ <=> gamma-glutamyl-gamma aminobutyric acid + 2 H+ + NADH  (cytosol)
   Genes: IG5_RS23105 or WP_000414844.1 or IG5_RS16130 or WP_000039425.1

40. Glutathionylspermidine synthetase, EC 6.3.1.8
   ATP + Reduced glutathione + Spermidine => ADP + Glutathionylspermidine + H+ + phosphate  (cytosol)
   Genes: WP_000084944.1 or WP_000287862.1

41. S-Adenosyl-L-methionine:[myelin-basic-protein]-arginine N-omega methyltransferase
   S-Adenosyl-L-methionine + [Myeline basic protein] L-arginine <=> S-Adenosyl-L-homocysteine + H+ + [Myeline basic protein] N(omega)-methyl-L-arginine  (cytosol)
   Genes: WP_000649700.1

42. methylthioadenosine nucleosidase, EC 3.2.2.16
   5-Methylthioadenosine + H2O => 5-Methylthio-D-ribose + Adenine  (cytosol)
   Genes: (IG5_RS13210 or IG5_RS16670 or IG5_RS25990 or WP_000742447.1 or IG5_RS18255) and (IG5_RS25990 or WP_000215738.1 or IG5_RS18255 or IG5_RS13210 or IG5_RS16670)

43. 5-methylthioribose kinase, EC 2.7.1.100
   5-Methylthio-D-ribose + ATP => 5-Methylthio-5-deoxy-D-ribose 1-phosphate + ADP + H+  (cytosol)
   Genes: (IG5_RS04465 or IG5_RS24305) or (WP_000033270.1 or WP_016091316.1)

44. 5-Methylthioribose-1-Phosphate Isomerase, EC 5.3.1.23
   5-Methylthio-5-deoxy-D-ribose 1-phosphate <=> 5-Methylthio-5-deoxy-D-ribulose 1-phosphate  (cytosol)
   Genes: IG5_RS04470 or IG5_RS24300

45. 5-Methylthio-5-Deoxy-D-Ribulose 1-Phosphate Dehydratase, EC 4.2.1.109
   5-Methylthio-5-deoxy-D-ribulose 1-phosphate => 2,3-diketo-5-methylthio-1-phosphopentane + H2O  (cytosol)
   Genes: WP_000811318.1 or IG5_RS24330

46. Nitric Oxide Synthase (Intermediate Forming), EC 1.14.13.39
   L-arginine + H+ + NADPH + O2 => H2O + NADP+ + N-(omega)-Hydroxyarginine  (cytosol)
   Genes: IG5_RS02520

47. N-(omega)-Hydroxyarginine,NADPH:oxygen oxidoreductase (nitric-oxide-forming), EC 1.14.13.165
   NADPH + 2 N-(omega)-Hydroxyarginine + 2 O2 => 2 L-citrulline + 2 H2O + H+ + NADP+ + 2 Nitric oxide  (cytosol)
   Genes: IG5_RS02520

48. Succinylarginine dihydrolase, EC 2.6.1.69
   2 H2O + 2 H+ + N2-Succinyl-L-arginine => CO2 + 2 Ammonium + N2-Succinyl-L-ornithine  (cytosol)
   Genes: WP_000682324.1 or IG5_RS04595

49. Spermidine acetyltransferase, EC 2.3.1.57
   Acetyl-CoA + Spermidine => N(1)-acetylspermidinium(2+) + CoA + H+  (cytosol)
   Genes: IG5_RS00875 or WP_000076822.1

50. Spermidine acetyltransferase (N8), EC 2.3.1.57, 2.6.1.29
   Acetyl-CoA + Spermidine => CoA + H+ + N(8)-acetylspermidinium(2+)  (cytosol)
   Genes: WP_000076822.1 or IG5_RS00875